autoinducer AI-2 biosynthesis II (Vibrio) in an organism or community that the file does not name
Subsystem of filtered-Reactions.tbl (DriesClose/Validation-PaRMMoSaHN), a genome-scale metabolic model of an organism or community that the file does not name. It holds 5 reactions and 2 genes.

- H2O + S-Adenosyl-homocysteine <=> Adenine + S-Ribosylhomocysteine in the cytosol. S-Adenosyl-L-homocysteine homocysteinylribohydrolase (EC 3.2.2.9), encoded by EABAIN_10520.
- H2O + 5-Methylthioadenosine <=> Adenine + 5-Methylthio-D-ribose in the cytosol. Methylthioadenosine methylthioribohydrolase (EC 3.2.2.9, 3.2.2.16), encoded by EABAIN_10520.
- H2O + 5'-Deoxyadenosine <=> Adenine + 5'-deoxyribose in the cytosol. 5'-deoxyadenosine nuclosidase (EC 3.2.2.9), encoded by EABAIN_10520.
- H2O + S-Ribosylhomocysteine <=> D-Ribose + Homocysteine in the cytosol. S-(5-deoxy-D-ribos-5-yl)-L-homocysteine homocysteine-lyase (EC 4.4.1.21, 3.13.1.2), encoded by EABAIN_01530.
- S-Ribosylhomocysteine <=> Homocysteine + 4-5-dihydroxy-2-3-pentanedione in the cytosol. S-ribosylhomocysteine lyase (EC 4.4.1.21, 3.13.1.2), encoded by EABAIN_01530.

Genes: EABAIN_10520, EABAIN_01530